# Cardiolipin Biosynthesis CL(14:0/15:0/16:0/20:1(11Z)) (SMP0096440, PW097463)

Organism: Drosophila melanogaster
Category: Metabolite Pathway / Metabolic

## Description
Cardiolipin (CL) is an important component of the inner mitochondrial membrane where it constitutes about 20% of the total lipid composition. It is essential for the optimal function of numerous enzymes that are involved in mitochondrial energy metabolism (Wikipedia). Cardiolipin biosynthesis occurs mainly in the mitochondria, but there also exists an alternative synthesis route for CDP-diacylglycerol that takes place in the endoplasmic reticulum. This second route may supplement this pathway. All membrane-localized enzymes are coloured dark green in the image. First, dihydroxyacetone phosphate (or glycerone phosphate) from glycolysis is used by the cytosolic enzyme glycerol-3-phosphate dehydrogenase [NAD(+)] to synthesize sn-glycerol 3-phosphate. Second, the mitochondrial outer membrane enzyme glycerol-3-phosphate acyltransferase esterifies an acyl-group to the sn-1 position of sn-glycerol 3-phosphate to form 1-acyl-sn-glycerol 3-phosphate (lysophosphatidic acid or LPA). Third, the enzyme 1-acyl-sn-glycerol-3-phosphate acyltransferase converts LPA into phosphatidic acid (PA or 1,2-diacyl-sn-glycerol 3-phosphate) by esterifying an acyl-group to the sn-2 position of the glycerol backbone. PA is then transferred to the inner mitochondrial membrane to continue cardiolipin synthesis. Fourth, magnesium-dependent phosphatidate cytidylyltransferase catalyzes the conversion of PA into CDP-diacylglycerol. Fifth, CDP-diacylglycerol--glycerol-3-phosphate 3-phosphatidyltransferase synthesizes phosphatidylglycerophosphate (PGP). Sixth, phosphatidylglycerophosphatase and protein-tyrosine phosphatase dephosphorylates PGP to form phosphatidylglycerol (PG). Last, cardiolipin synthase catalyzes the synthesis of cardiolipin by transferring a phosphatidyl group from a second CDP-diacylglycerol to PG. It requires a divalent metal cation cofactor.

## Reactions and transport
1. NADH + Dihydroxyacetone phosphate + Hydrogen Ion => NAD + Glycerol 3-phosphate; catalysed by Glycerol-3-phosphate dehydrogenase [NAD(+)], cytoplasmic (Gpdh)
2. Tetradecanoyl-CoA + Glycerol 3-phosphate => Coenzyme A + LPA(14:0/0:0); catalysed by BcDNA.GH07066 (mino)
3. Pentadecanoyl-CoA + LPA(14:0/0:0) => Coenzyme A + PA(14:0/15:0); catalysed by 1-acyl-sn-glycerol-3-phosphate acyltransferase (Agpat1)
4. Transport: PA(14:0/15:0) [Mitochondrial Outer Membrane] => PA(14:0/15:0) [Mitochondrial Inner Membrane]
5. Cytidine triphosphate + PA(14:0/15:0) => CDP-DG(14:0/15:0) + Pyrophosphate; catalysed by Phosphatidate cytidylyltransferase (CdsA-RA); EC 2.7.7.41
6. CDP-DG(14:0/15:0) + Glycerol 3-phosphate => Cytidine monophosphate + PGP(14:0/15:0); catalysed by CDP-diacylglycerol--glycerol-3-phosphate 3-phosphatidyltransferase (PL D); EC 2.7.8.5
7. Water + PGP(14:0/15:0) => PG(14:0/15:0) + Phosphate; catalysed by Phosphatidylglycerophosphatase and protein-tyrosine phosphatase 1 (PTPMT1)
8. PG(14:0/15:0) + CDP-DG(16:0/20:1(11Z)) => Cytidine monophosphate + CL(14:0/15:0/16:0/20:1(11Z)); catalysed by Probable cardiolipin synthase (CMP-forming) (CLS)

## Linked pathways
Glycolysis via Dihydroxyacetone phosphate

## Proteins
Phosphatidate cytidylyltransferase (CdsA-RA, B6IDT4); BcDNA.GH07066 (mino, Q9Y137); 1-acyl-sn-glycerol-3-phosphate acyltransferase (Agpat1, Q9VYJ4); Glycerol-3-phosphate dehydrogenase [NAD(+)], cytoplasmic (Gpdh, Q9VML0); CDP-diacylglycerol--glycerol-3-phosphate 3-phosphatidyltransferase (PL D, Q9VE36); Phosphatidylglycerophosphatase and protein-tyrosine phosphatase 1 (PTPMT1, Q9VCI6); Probable cardiolipin synthase (CMP-forming) (CLS, Q9VBN4)

## Metabolites
CDP-DG(14:0/15:0); CDP-DG(16:0/20:1(11Z)); CL(14:0/15:0/16:0/20:1(11Z)); Coenzyme A; Cytidine monophosphate; Cytidine triphosphate; Dihydroxyacetone phosphate; Glycerol 3-phosphate; Hydrogen Ion; LPA(14:0/0:0); NAD; NADH; PA(14:0/15:0); PG(14:0/15:0); PGP(14:0/15:0); Pentadecanoyl-CoA; Phosphate; Pyrophosphate; Tetradecanoyl-CoA; Water

## References
PMID 21676256, PMID 22409430, PMID 21985965, PMID 10731132, PMID 12537568, PMID 12537572